model_Cauris2020 (icakin/Candidas): Lysine biosynthesis
Organism: an organism or community that the file does not name
14 reactions and 8 genes.

reaction | equation | compartment | EC | gene rule | PMID
R04371__cyto: Homoisocitrate <=> (Z)-But-1-ene-1,2,4-tricarboxylate + H2O | C05662_Homoisocitrate ⇌ C04002_(Z)-But-1-ene-1,2,4-tricarboxylate + C00001 | cytoplasmic | 4.2.1.114, 4.2.1.36 | CJI97_004998 | -
R10147__cyto: L-Aspartate 4-semialdehyde + Pyruvate <=> (2S,4S)-4-Hydroxy-2,3,4,5-tetrahydrodipicolinate + H2O | C00441_L-Aspartate 4-semialdehyde + C00022_Pyruvate ⇌ C20258_(2S,4S)-4-Hydroxy-2,3,4,5-tetrahydrodipicolinate + C00001 | cytoplasmic | 4.3.3.7 | CJI97_001769 | -
R00271__cyto: (R)-2-Hydroxybutane-1,2,4-tricarboxylate + CoA => Acetyl-CoA + H2O + 2-Oxoglutarate | C00024_Acetyl-CoA + C00026_2-Oxoglutarate + C00001 → C00010_CoA + C01251_(R)-2-Hydroxybutane-1,2,4-tricarboxylate | cytoplasmic | - | - | -
R03444__cyto: (R)-2-Hydroxybutane-1,2,4-tricarboxylate <=> (Z)-But-1-ene-1,2,4-tricarboxylate + H2O | C01251_(R)-2-Hydroxybutane-1,2,4-tricarboxylate ⇌ C04002_(Z)-But-1-ene-1,2,4-tricarboxylate + C00001 | cytoplasmic | 4.2.1.114 | - | -
R00715__cyto: N6-(L-1,3-Dicarboxypropyl)-L-lysine + NAD+ + H2O <=> L-Lysine + 2-Oxoglutarate + NADH + H+ | C00003_NAD+ + C00449_N6-(L-1,3-Dicarboxypropyl)-L-lysine + C00001 ⇌ C00026_2-Oxoglutarate + C00004_NADH + C00080_H+ + C00047_L-Lysine | cytoplasmic | 1.5.1.7 | CJI97_003280 | -
R01934__cyto: Homoisocitrate + NAD+ <=> 2-Oxoadipate + CO2 + NADH + H+ | C05662_Homoisocitrate + C00003_NAD+ ⇌ C00004_NADH + C00322_2-Oxoadipate + C00080_H+ + C00011 | cytoplasmic | 1.1.1.87, 1.1.1.286 | - | -
R01775__cyto: L-Homoserine + NADP+ <=> L-Aspartate 4-semialdehyde + NADPH + H+ | C00263_L-Homoserine + C00006_NADP+ ⇌ C00005_NADPH + C00441_L-Aspartate 4-semialdehyde + C00080_H+ | cytoplasmic | 1.1.1.3 | CJI97_000061 | -
R02315__cyto: N6-(L-1,3-Dicarboxypropyl)-L-lysine + NADP+ + H2O <=> L-Glutamate + L-2-Aminoadipate 6-semialdehyde + NADPH + H+ | C00006_NADP+ + C00449_N6-(L-1,3-Dicarboxypropyl)-L-lysine + C00001 ⇌ C04076_L-2-Aminoadipate 6-semialdehyde + C00005_NADPH + C00080_H+ + C00025_L-Glutamate | cytoplasmic | 1.5.1.10 | CJI97_001920 | -
R04390__cyto: alpha-Aminoadipoyl-S-acyl enzyme + NADPH + H+ <=> L-2-Aminoadipate 6-semialdehyde + Holo-Lys2 + NADP+ | C05535_alpha-Aminoadipoyl-S-acyl enzyme + C00005_NADPH + C00080_H+ ⇌ C04076_L-2-Aminoadipate 6-semialdehyde + C11482_Holo-Lys2 + C00006_NADP+ | cytoplasmic | 1.2.1.95 | CJI97_003346 | -
R04863__cyto: L-2-Aminoadipate adenylate + Holo-Lys2 => alpha-Aminoadipoyl-S-acyl enzyme + AMP | C11482_Holo-Lys2 + C05560_L-2-Aminoadipate adenylate → C05535_alpha-Aminoadipoyl-S-acyl enzyme + C00020_AMP | cytoplasmic | 1.2.1.95 | CJI97_003346 | -
R02291__cyto: NADPH + H+ + 4-Phospho-L-aspartate => Orthophosphate + NADP+ + L-Aspartate 4-semialdehyde | C00005_NADPH + C00080_H+ + C03082_4-Phospho-L-aspartate → C00441_L-Aspartate 4-semialdehyde + C00009_Orthophosphate + C00006_NADP+ | cytoplasmic | 1.2.1.11 | CJI97_003721 | -
R01939__cyto: L-2-Aminoadipate + 2-Oxoglutarate <=> 2-Oxoadipate + L-Glutamate | C00956_L-2-Aminoadipate + C00026_2-Oxoglutarate ⇌ C00322_2-Oxoadipate + C00025_L-Glutamate | cytoplasmic | 2.6.1.39 | - | -
R03098__cyto: L-2-Aminoadipate + ATP => L-2-Aminoadipate adenylate + Diphosphate | C00956_L-2-Aminoadipate + C00002_ATP → C00013_Diphosphate + C05560_L-2-Aminoadipate adenylate | cytoplasmic | 1.2.1.95 | CJI97_003346 | -
R00480__cyto: ATP + L-Aspartate => ADP + 4-Phospho-L-aspartate | C00049_L-Aspartate + C00002_ATP → C00008_ADP + C03082_4-Phospho-L-aspartate | cytoplasmic | 2.7.2.4 | CJI97_003292 or CJI97_000061 | -

Genes: CJI97_004998, CJI97_003346, CJI97_001769, CJI97_000061, CJI97_003280, CJI97_001920, CJI97_003721, CJI97_003292